fatty acid beta-oxidation II (peroxisome) in an organism or community that the file does not name
Subsystem of 1496.2546.PATRIC.KEGGprot.bhi (csbl/cdifficile_diet_interactions), a genome-scale metabolic model of an organism or community that the file does not name. It holds 3 reactions and 6 genes.
The model file names no subsystems; reactions are grouped by the subsystem or pathway that their identifiers have in BiGG, VMH, KEGG or MetaCyc, so a group may be only a fragment of its pathway.
Gene identifiers with a prefix, such as cdc:CD196_0931, appear to be sequence matches in KEGG and can belong to other species.

1. Acyl-Coa Oxidase, EC 1.3.3.6
   Hexanoyl-CoA + O2 -> (2E)-Hexenoyl-CoA + H2O2  (cytosol)
   Genes: cdc:CD196_0931 or fnu:FN1424 or nth:Nther_1881 or psyt:DSAG12_01122 or ctc:CTC_01387 or acac:EYQ97_00785

2. Acyl-Coa Oxidase, EC 1.3.3.6
   Myristoyl-CoA + O2 -> (2E)-Tetradecenoyl-CoA + H2O2  (cytosol)
   Genes: psyt:DSAG12_01122

3. Acyl-Coa Oxidase, EC 1.3.3.6
   O2 + Palmitoyl-CoA -> (2E)-Hexadecenoyl-CoA + H2O2  (cytosol)
   Genes: psyt:DSAG12_01122